# Cardiolipin Biosynthesis CL(18:4(6Z,9Z,12Z,15Z)/16:0/18:2(9Z,12Z)/22:6(4Z,7Z,10Z,13Z,16Z,19Z)) (SMP0297222)

Organism: Mus musculus
Category: Metabolite Pathway / Metabolic

## Description
Cardiolipin (CL) is an important component of the inner mitochondrial membrane where it constitutes about 20% of the total lipid composition. It is essential for the optimal function of numerous enzymes that are involved in mitochondrial energy metabolism (Wikipedia). Cardiolipin biosynthesis occurs mainly in the mitochondria, but there also exists an alternative synthesis route for CDP-diacylglycerol that takes place in the endoplasmic reticulum. This second route may supplement this pathway. All membrane-localized enzymes are coloured dark green in the image. First, dihydroxyacetone phosphate (or glycerone phosphate) from glycolysis is used by the cytosolic enzyme glycerol-3-phosphate dehydrogenase [NAD(+)] to synthesize sn-glycerol 3-phosphate. Second, the mitochondrial outer membrane enzyme glycerol-3-phosphate acyltransferase esterifies an acyl-group to the sn-1 position of sn-glycerol 3-phosphate to form 1-acyl-sn-glycerol 3-phosphate (lysophosphatidic acid or LPA). Third, the enzyme 1-acyl-sn-glycerol-3-phosphate acyltransferase converts LPA into phosphatidic acid (PA or 1,2-diacyl-sn-glycerol 3-phosphate) by esterifying an acyl-group to the sn-2 position of the glycerol backbone. PA is then transferred to the inner mitochondrial membrane to continue cardiolipin synthesis. Fourth, magnesium-dependent phosphatidate cytidylyltransferase catalyzes the conversion of PA into CDP-diacylglycerol. Fifth, CDP-diacylglycerol--glycerol-3-phosphate 3-phosphatidyltransferase synthesizes phosphatidylglycerophosphate (PGP). Sixth, phosphatidylglycerophosphatase and protein-tyrosine phosphatase dephosphorylates PGP to form phosphatidylglycerol (PG). Last, cardiolipin synthase catalyzes the synthesis of cardiolipin by transferring a phosphatidyl group from a second CDP-diacylglycerol to PG. It requires a divalent metal cation cofactor.

## References
PMID 3027100, PMID 3755721, PMID 3015943, PMID 1721057, PMID 16682971, PMID 16141072